Starch and sucrose metabolism in Parabacteroides merdae ATCC 43184
Subsystem of . (ModelSEED/MicrobiomeNotebooks), a genome-scale metabolic model of Parabacteroides merdae ATCC 43184. It holds 8 reactions and 10 genes.
The model file names no subsystems; reactions are grouped by the subsystem or pathway that their identifiers have in BiGG, VMH, KEGG or MetaCyc, so a group may be only a fragment of its pathway.

- H2O + Trehalose 6-phosphate -> Phosphate + TRHL in the cytosol. Trehalose-6-phosphate phosphohydrolase (EC 3.1.3.12), encoded by JJMMAK_04745.
- beta-D-Glucose 1-phosphate <-> beta-D-Glucose 6-phosphate in the cytosol. beta-D-Glucose 1-phosphate 1,6-phosphomutase (EC 5.4.2.6), encoded by JJMMAK_02445.
- H2O + Amylotriose <-> D-Glucose + Maltose in the cytosol. Maltodextrin glucosidase (maltotriose) (EC 2.4.1.8, 3.2.1.20), encoded by JJMMAK_07405 or JJMMAK_08480 or JJMMAK_14210 or JJMMAK_18370.
- Maltose + Maltotetraose <-> D-Glucose + Maltopentaose in the cytosol. Amylomaltase (maltotetraose) (EC 2.4.1.25, 2.4.1.8, 3.2.1.20), encoded by JJMMAK_00015.
- Maltose + Maltopentaose <-> D-Glucose + Maltohexaose in the cytosol. Amylomaltase (maltopentaose) (EC 2.4.1.25, 2.4.1.8, 3.2.1.20), encoded by JJMMAK_00015.
- Maltose + Amylotriose <-> D-Glucose + Maltotetraose in the cytosol. Amylomaltase (maltotriose) (EC 2.4.1.25, 2.4.1.8, 3.2.1.20), encoded by JJMMAK_00015.
- H2O + Maltose -> 2 D-Glucose in the cytosol. maltose glucohydrolase (EC 3.2.1.20), encoded by JJMMAK_07795 or JJMMAK_07405 or JJMMAK_08480 or JJMMAK_14210 or JJMMAK_18370.
- H2O + CELB -> 2 D-Glucose in the cytosol. cellobiose glucohydrolase (EC 3.2.1.21, 3.2.1.74), encoded by JJMMAK_02665 or JJMMAK_12535.

Genes: JJMMAK_07795, JJMMAK_07405, JJMMAK_08480, JJMMAK_14210, JJMMAK_18370, JJMMAK_00015, JJMMAK_04745, JJMMAK_02445, JJMMAK_02665, JJMMAK_12535